Selenocompound metabolism in an organism or community that the file does not name
Subsystem of BPE_RA12 (Devlin-Moyer/macaw), a genome-scale metabolic model of an organism or community that the file does not name. It holds 6 reactions and 7 genes.

reaction | equation | compartment | EC | gene rule | PMID
R03596: Hydrogen selenide:NADP+ oxidoreductase | 3 H2O + 3 NADP+ + Hydrogen selenide => 3 NADPH + 5 H+ + Selenite | system | 1.8.1.9 | BP2474 | -
R04929: ATP:selenate adenylyltransferase | ATP + Selenate => Diphosphate + Adenylylselenate | system | 2.7.7.4 | BP0970A | -
R04941: Selenocystathionine L-homocysteine-lyase (deaminating) | H2O + L-Selenocystathionine => Ammonia + Pyruvate + Selenohomocysteine | system | 4.4.1.8 | BP0112 or BP0815 | -
R09365: 5-methyltetrahydropteroyltri-L-glutamate:L-selenohomocysteine Se-methyltransferase | 5-Methyltetrahydropteroyltri-L-glutamate + Selenohomocysteine => Tetrahydropteroyltri-L-glutamate + L-Selenomethionine | system | 2.1.1.13, 2.1.1.14 | BP3594 or BP2543 | -
R04773: Selenomethionine:tRNAMet ligase (AMP-forming) | ATP + tRNA(Met) + L-Selenomethionine => Diphosphate + AMP + Selenomethionyl-tRNA(Met) | system | 6.1.1.10 | BP0180 | -
R09372: methaneselenol:NADP+ oxidoreductase | 2 NADPH + 2 H+ + Methylselenic acid => 2 H2O + 2 NADP+ + Methaneselenol | system | 1.8.1.9 | BP2474 | -

Genes: BP2474, BP0180, BP0970A, BP0112, BP0815, BP3594, BP2543